# Sulfoquinovose metabolism - Enterobacter cloacae subsp. dissolvens SDM
KEGG pathway enl00566
Organism: Enterobacter cloacae subsp. dissolvens SDM (Prokaryotes > Bacteria > Enterobacteria > Enterobacter)
Projected from a reference pathway through KEGG orthologs, so not all of it need apply to this organism.
Only part of this genome's gene assignments is listed here.

## Reactions
(2R)-3-Sulfolactate <=> 3-Sulfopyruvate. (2R)-3-Sulfolactate + NAD+ <=> 3-Sulfopyruvate + NADH + H+ (R07136, EC 1.1.1.37). Catalysed by malate dehydrogenase: A3UG_20465.
